# Degradation of aromatic compounds - Streptomyces sp. SAT1
KEGG pathway strt01220
Organism: Streptomyces sp. SAT1 (Prokaryotes > Bacteria > Actinomycetota > Streptomyces)
Projected from a reference pathway through KEGG orthologs, so not all of it need apply to this organism.
Class: Pathway map

Microorganisms are known to be capable of degrading diverse chemical substances including man-made chemicals in the environment that are mostly aromatic compounds. This diagram illustrates combination patterns of reaction modules for biodegradation of aromatic compounds, consisting of three main types of ring dihydroxylation modules, followed by meta- or ortho-cleavage modules, together with an optional preprocessing module for converting methyl group to carboxyl group on the aromatic ring.

Xylene degradation, xylene => methylbenzoate (module M00537, partly present)
Step 1: p-Xylene => 4-Methylbenzyl alcohol. Reaction R05288. No gene is listed for this step.
Step 2: 4-Methylbenzyl alcohol => p-Tolualdehyde. 4-Methylbenzyl alcohol + NAD+ <=> p-Tolualdehyde + NADH + H+ (R05282, EC 1.1.1.90). Catalysed by aryl-alcohol dehydrogenase: A8713_30880.
Step 3: p-Tolualdehyde => Toluate. p-Tolualdehyde + NADP+ + H2O <=> Toluate + NADPH + H+ (R05289, EC 1.2.1.28). Catalysed by benzaldehyde dehydrogenase (NAD): A8713_01940.
Step 4: New starting compound: o-Xylene => 2-Methylbenzyl alcohol. Reaction R05442. No gene is listed for this step.
Step 5: 2-Methylbenzyl alcohol => 2-Methylbenzaldehyde. 2-Methylbenzyl alcohol + NAD+ <=> 2-Methylbenzaldehyde + NADH + H+ (R05348, EC 1.1.1.90). Catalysed by aryl-alcohol dehydrogenase: A8713_30880.
Step 6: 2-Methylbenzaldehyde => o-Toluate. 2-Methylbenzaldehyde + NADP+ + H2O <=> o-Toluate + NADPH + H+ (R05663, EC 1.2.1.28). Catalysed by benzaldehyde dehydrogenase (NAD): A8713_01940.
Step 7: New starting compound: m-Xylene => 3-Methylbenzyl alcohol. Reaction R05443. No gene is listed for this step.
Step 8: 3-Methylbenzyl alcohol => 3-Methylbenzaldehyde. 3-Methylbenzyl alcohol + NAD+ <=> 3-Methylbenzaldehyde + NADH + H+ (R05347, EC 1.1.1.90). Catalysed by aryl-alcohol dehydrogenase: A8713_30880.
Step 9: 3-Methylbenzaldehyde => m-Methylbenzoate. 3-Methylbenzaldehyde + NADP+ + H2O <=> m-Methylbenzoate + NADPH + H+ (R05664, EC 1.2.1.28). Catalysed by benzaldehyde dehydrogenase (NAD): A8713_01940.

Trans-cinnamate degradation, trans-cinnamate => acetyl-CoA (module M00545, partly present)
Step 1: trans-Cinnamate => cis-3-(3-Carboxyethenyl)-3,5-cyclohexadiene-1,2-diol. trans-Cinnamate + Oxygen + NADH + H+ <=> cis-3-(3-Carboxyethenyl)-3,5-cyclohexadiene-1,2-diol + NAD+ (R06783, EC 1.14.12.19). Catalysed by 3-phenylpropionate/trans-cinnamate dioxygenase ferredoxin reductase component: A8713_00890, A8713_07955, A8713_09570; 3-phenylpropionate/trans-cinnamate dioxygenase ferredoxin component: A8713_07095.
Step 2: cis-3-(3-Carboxyethenyl)-3,5-cyclohexadiene-1,2-diol => trans-2,3-Dihydroxycinnamate. Reaction R06785. No gene is listed for this step.
Step 3: From the substrate of step 1: trans-Cinnamate => trans-3-Hydroxycinnamate. Reaction R06781. No gene is listed for this step.
Step 4: trans-3-Hydroxycinnamate => trans-2,3-Dihydroxycinnamate. trans-3-Hydroxycinnamate + Oxygen + NADH + H+ <=> trans-2,3-Dihydroxycinnamate + H2O + NAD+ (R06787, EC 1.14.13.127). Catalysed by 3-(3-hydroxy-phenyl)propionate hydroxylase: A8713_23670.
Step 5: trans-2,3-Dihydroxycinnamate => 2-Hydroxy-6-ketononatrienedioate. Reaction R06788. No gene is listed for this step.
Step 6: 2-Hydroxy-6-ketononatrienedioate => 2-Hydroxy-2,4-pentadienoate. Reaction R06789. No gene is listed for this step.
Step 7: 2-Hydroxy-2,4-pentadienoate => 4-Hydroxy-2-oxopentanoate. 2-Hydroxy-2,4-pentadienoate + H2O <=> 4-Hydroxy-2-oxopentanoate (R02601, EC 4.2.1.80). Catalysed by 2-keto-4-pentenoate hydratase: A8713_24495.
Step 8: 4-Hydroxy-2-oxopentanoate => Acetaldehyde. Acetaldehyde + Pyruvate <=> 4-Hydroxy-2-oxopentanoate (R00750, EC 4.1.3.39). Catalysed by 4-hydroxy 2-oxovalerate aldolase: A8713_24505.
Step 9: Acetaldehyde => Acetyl-CoA. Acetaldehyde + CoA + NAD+ <=> Acetyl-CoA + NADH + H+ (R00228, EC 1.2.1.10). Catalysed by acetaldehyde dehydrogenase: A8713_24500.

Homoprotocatechuate degradation, homoprotocatechuate => 2-oxohept-3-enedioate (module M00533, partly present)
Step 1: 3,4-Dihydroxyphenylacetate => 2-Hydroxy-5-carboxymethylmuconate semialdehyde. 3,4-Dihydroxyphenylacetate + Oxygen <=> 2-Hydroxy-5-carboxymethylmuconate semialdehyde (R03303, EC 1.13.11.15). Catalysed by 3,4-dihydroxyphenylacetate 2,3-dioxygenase: A8713_00875.
Step 2: 2-Hydroxy-5-carboxymethylmuconate semialdehyde => 5-Carboxymethyl-2-hydroxymuconate. 2-Hydroxy-5-carboxymethylmuconate semialdehyde + NAD+ + H2O <=> 5-Carboxymethyl-2-hydroxymuconate + NADH + H+ (R04418, EC 1.2.1.60). Catalysed by 5-carboxymethyl-2-hydroxymuconic-semialdehyde dehydrogenase: A8713_00800, A8713_00880.
Step 3: 5-Carboxymethyl-2-hydroxymuconate => 5-Carboxy-2-oxohept-3-enedioate. Reaction R04379. No gene is listed for this step.
Step 4: 5-Carboxy-2-oxohept-3-enedioate => 2-Hydroxyhepta-2,4-dienedioate. 5-Carboxy-2-oxohept-3-enedioate <=> 2-Hydroxyhepta-2,4-dienedioate + CO2 (R04380, EC 4.1.1.68). Catalysed by 5-oxopent-3-ene-1,2,5-tricarboxylate decarboxylase / 2-hydroxyhepta-2,4-diene-1,7-dioate isomerase: A8713_00810.
Step 5: 2-Hydroxyhepta-2,4-dienedioate => 2-Oxohept-3-enedioate. 2-Oxohept-3-enedioate <=> 2-Hydroxyhepta-2,4-dienedioate (R04134, EC 5.3.3.-). Catalysed by 5-oxopent-3-ene-1,2,5-tricarboxylate decarboxylase / 2-hydroxyhepta-2,4-diene-1,7-dioate isomerase: A8713_00810.

Toluene degradation, toluene => benzoate (module M00538, partly present)
Step 1: Toluene => Benzyl alcohol. Reaction R02550. No gene is listed for this step.
Step 2: Benzyl alcohol => Benzaldehyde. Benzyl alcohol + NAD+ <=> Benzaldehyde + NADH + H+ (R01763, EC 1.1.1.90). Catalysed by aryl-alcohol dehydrogenase: A8713_30880.
Step 3: Benzaldehyde => Benzoate. Benzaldehyde + NAD+ + H2O <=> Benzoate + NADH + H+ (R01419, EC 1.2.1.28). Catalysed by benzaldehyde dehydrogenase (NAD): A8713_01940.

Further reactions
2-Hydroxymuconate semialdehyde => 2-Hydroxymuconate. 2-Hydroxymuconate semialdehyde + NAD+ + H2O <=> 2-Hydroxymuconate + NADH + H+ (R02762, EC 1.2.1.85). Catalysed by aminomuconate-semialdehyde/2-hydroxymuconate-6-semialdehyde dehydrogenase: A8713_24460.
gamma-Oxalocrotonate => 2-Hydroxy-2,4-pentadienoate. gamma-Oxalocrotonate <=> 2-Hydroxy-2,4-pentadienoate + CO2 (R02602, EC 4.1.1.77). Catalysed by 2-oxo-3-hexenedioate decarboxylase: A8713_24465.
2-Hydroxy-5-methyl-cis,cis-muconic semialdehyde => 2-Hydroxy-5-methyl-cis,cis-muconate. 2-Hydroxy-5-methyl-cis,cis-muconic semialdehyde + NAD+ + H2O <=> 2-Hydroxy-5-methyl-cis,cis-muconate + NADH + H+ (R05353, EC 1.2.1.85). Catalysed by aminomuconate-semialdehyde/2-hydroxymuconate-6-semialdehyde dehydrogenase: A8713_24460.
2-Oxo-5-methyl-cis-muconate => 2-Hydroxy-cis-hex-2,4-dienoate. 2-Oxo-5-methyl-cis-muconate <=> 2-Hydroxy-cis-hex-2,4-dienoate + CO2 (R05374, EC 4.1.1.77). Catalysed by 2-oxo-3-hexenedioate decarboxylase: A8713_24465.
2-Oxo-2,3-dihydrofuran-5-acetate => 3-Oxoadipate. 2-Oxo-2,3-dihydrofuran-5-acetate + H2O <=> 3-Oxoadipate (R02991, EC 3.1.1.24). Catalysed by 3-oxoadipate enol-lactonase / 4-carboxymuconolactone decarboxylase: A8713_26175, A8713_27080.
3,4-Dihydroxybenzoate => 3-Carboxy-cis,cis-muconate. 3,4-Dihydroxybenzoate + Oxygen <=> 3-Carboxy-cis,cis-muconate (R01631, EC 1.13.11.3). Catalysed by protocatechuate 3,4-dioxygenase, alpha subunit: A8713_27090; protocatechuate 3,4-dioxygenase, beta subunit: A8713_27095.
3-Carboxy-cis,cis-muconate => 2-Carboxy-2,5-dihydro-5-oxofuran-2-acetate. 2-Carboxy-2,5-dihydro-5-oxofuran-2-acetate <=> 3-Carboxy-cis,cis-muconate (R03307, EC 5.5.1.2). Catalysed by 3-carboxy-cis,cis-muconate cycloisomerase: A8713_27085.
2-Carboxy-2,5-dihydro-5-oxofuran-2-acetate => 2-Oxo-2,3-dihydrofuran-5-acetate. 2-Carboxy-2,5-dihydro-5-oxofuran-2-acetate <=> 2-Oxo-2,3-dihydrofuran-5-acetate + CO2 (R03470, EC 4.1.1.44). Catalysed by 4-carboxymuconolactone decarboxylase: A8713_05535; 3-oxoadipate enol-lactonase / 4-carboxymuconolactone decarboxylase: A8713_26175, A8713_27080.
4-Hydroxybenzoate => 3,4-Dihydroxybenzoate. 4-Hydroxybenzoate + Oxygen + NADPH + H+ <=> 3,4-Dihydroxybenzoate + NADP+ + H2O (R01298, EC 1.14.13.2). Catalysed by p-hydroxybenzoate 3-monooxygenase: A8713_12525.
3-Hydroxybenzaldehyde => 3-Hydroxybenzoate. 3-Hydroxybenzaldehyde + NAD+ + H2O <=> 3-Hydroxybenzoate + NADH + H+ (R07667, EC 1.2.1.28). Catalysed by benzaldehyde dehydrogenase (NAD): A8713_01940.
Phenol => 4-Hydroxybenzoate. 4-Hydroxybenzoate <=> Phenol + CO2 (R01238, EC 4.1.1.61). Catalysed by flavin prenyltransferase: A8713_18055, A8713_30815.
Adipate semialdehyde => Adipate. Adipate semialdehyde + NADP+ + H2O <=> Adipate + NADPH + H+ (R05099, EC 1.2.1.4). Catalysed by NADP-dependent aldehyde dehydrogenase: A8713_06920.
3-(3-Hydroxyphenyl)propanoic acid => 3-(2,3-Dihydroxyphenyl)propanoate. 3-(3-Hydroxyphenyl)propanoic acid + Oxygen + NADH + H+ <=> 3-(2,3-Dihydroxyphenyl)propanoate + H2O + NAD+ (R06786, EC 1.14.13.127). Catalysed by 3-(3-hydroxy-phenyl)propionate hydroxylase: A8713_23670.
Phenylpropanoate => cis-3-(Carboxy-ethyl)-3,5-cyclo-hexadiene-1,2-diol. Phenylpropanoate + Oxygen + NADH + H+ <=> cis-3-(Carboxy-ethyl)-3,5-cyclo-hexadiene-1,2-diol + NAD+ (R06782, EC 1.14.12.19). Catalysed by 3-phenylpropionate/trans-cinnamate dioxygenase ferredoxin reductase component: A8713_00890, A8713_07955, A8713_09570; 3-phenylpropionate/trans-cinnamate dioxygenase ferredoxin component: A8713_07095.
1-Hydroxymethylnaphthalene => 1-Naphthaldehyde. 1-Hydroxymethylnaphthalene + NAD+ <=> 1-Naphthaldehyde + NADH + H+ (R06917, EC 1.1.1.1). Catalysed by S-(hydroxymethyl)glutathione dehydrogenase / alcohol dehydrogenase: A8713_06145; alcohol dehydrogenase, propanol-preferring: A8713_28185.
(2-Naphthyl)methanol => 2-Naphthaldehyde. (2-Naphthyl)methanol + NAD+ <=> 2-Naphthaldehyde + NADH + H+ (R06927, EC 1.1.1.1). Catalysed by S-(hydroxymethyl)glutathione dehydrogenase / alcohol dehydrogenase: A8713_06145; alcohol dehydrogenase, propanol-preferring: A8713_28185.
